Model Exported from COBRA Toolbox (emilpaulitz/PCM): MetaCyc:L-lysine biosynthesis VI
Organism: Arabidopsis thaliana
7 reactions and 22 genes.

- Adenosine 5-triphosphate + Aspartate → Adenosine 5-diphosphate + Aspartyl-4-phosphate in the chloroplast. ATP:L-aspartate 4-phosphotransferase (EC 2.7.2.4), encoded by H0E87_005605 or H0E87_022540 or H0E87_024858 or H0E87_030600 or lcl_JACEGQ020000002.1_prot_KAH8517749.1_2819 or lcl_JACEGQ020000002.1_prot_KAH8517750.1_2820 or lcl_JACEGQ020000013.1_prot_KAH8490052.1_1115 or lcl_JACEGQ020000014.1_prot_KAH8489396.1_1615 or lcl_JACEGQ020000014.1_prot_KAH8489397.1_1616 or lcl_JACEGQ020000019.1_prot_KAH8480401.1_497.
- Nicotinamide adenine dinucleotide phosphate + Orthophosphate + Aspartate 4-semialdehyde ⇌ Nicotinamide adenine dinucleotide phosphate - reduced + H+, proton + Aspartyl-4-phosphate in the chloroplast. L-Aspartate-4-semialdehyde:NADP+ oxidoreductase (phosphorylating) (EC 1.2.1.11), encoded by H0E87_015708.
- alpha-Ketoglutarate, 2-Oxoglutarate + Diaminopimelate ⇌ H2O, water + Glutamate + H+, proton + 2,3,4,5-Tetrahydrodipicolinate in the chloroplast. LL-2,6-diaminoheptanedioate:2-oxoglutarate aminotransferase (EC 2.6.1.83), encoded by lcl_JACEGQ020000009.1_prot_KAH8498642.1_955.
- H2O, water + Glutamate + H+, proton + 2,3,4,5-Tetrahydrodipicolinate → alpha-Ketoglutarate, 2-Oxoglutarate + Diaminopimelate in the chloroplast. DAP aminotransferase (EC 2.6.1.83), encoded by lcl_JACEGQ020000009.1_prot_KAH8498642.1_955.
- Diaminopimelate ⇌ meso-Diaminopimelate in the chloroplast. LL-2,6-Diaminoheptanedioate 2-epimerase (EC 5.1.1.7), encoded by H0E87_012964 or H0E87_026388 or H0E87_026579.
- H+, proton + meso-Diaminopimelate → CO2, carbon dioxide + Lysine in the chloroplast. DAP decarboxylase (EC 4.1.1.20), encoded by H0E87_008291 or H0E87_017256 or lcl_JACEGQ020000004.1_prot_KAH8510699.1_873 or lcl_JACEGQ020000009.1_prot_KAH8498260.1_573.
- Pyruvate + Aspartate 4-semialdehyde → H2O, water + H+, proton + (2S,4S)-4-Hydroxy-2,3,4,5-tetrahydrodipicolinate in the chloroplast. Tetrahydrodipicolinate synthase (EC 4.3.3.7), encoded by H0E87_004887 or lcl_JACEGQ020000002.1_prot_KAH8516701.1_1812 or lcl_JACEGQ020000014.1_prot_KAH8488492.1_711.